1121360.3 (emmamglass/ProbioticsAndWomensHealth): Folate biosynthesis
Organism: Corynebacterium freiburgense DSM 45254
13 reactions and 15 genes.
The model file names no subsystems; reactions are grouped by the subsystem or pathway that their identifiers have in BiGG, VMH, KEGG or MetaCyc, so a group may be only a fragment of its pathway.
Identifiers like lgy:T479_06965 are KEGG genes, often of other species, which seem to stand in for this genome's matching genes.

1. Molybdenum Cofactor Biosynthesis Protein 1, EC 4.1.99.18
   H2O + GTP => 8-amino-2,12,12-trihydroxy-4,4a,5a,6,9,10,11,11a,12,12a-decahydro-[1,3,2]dioxaphosphinino[4',5':5,6]pyrano[3,2-g]pteridine 2-oxide + PPi + H+  (cytosol)
   Genes: lgy:T479_06965 or cmq:B840_05025 or mtuh:I917_06110 or sulr:B649_06160

2. Aminodeoxychorismate Synthase, EC 2.6.1.85
   L-Glutamine + Chorismate <=> L-Glutamate + ADC  (cytosol)
   Genes: rha:RHA1_ro06665 or cei:CEPID_03665 or aaq:AOC05_14410

3. 7,8-dihydrofolate synthetase, EC 6.3.2.12, 6.3.2.17
   Dihydropteroate + ATP + L-Glutamate => ADP + Phosphate + H+ + Dihydrofolate  (cytosol)
   Genes: cuj:CUL131002_1691c

4. Aminodeoxychorismate Lyase, EC 4.1.3.38
   ADC => ABEE + Pyruvate + H+  (cytosol)
   Genes: cmq:B840_10570

5. (2-amino-4-hydroxy-7,8-dihydropteridin-6-yl)methyl-diphosphate:4-aminobenzoate 2-amino-4-hydroxydihydropteridine-6-methenyltransferase, EC 2.5.1.15
   ABEE + 2-Amino-4-hydroxy-6-hydroxymethyl-7-8-dihydropteridinediphosphate => PPi + Dihydropteroate  (cytosol)
   Genes: ccg:CCASEI_12580

6. 2-Amino-4-hydroxy-6-hydroxymethyl-7,8-dihydropteridine:4-, EC 2.5.1.15
   ABEE + 6-hydroxymethyl dihydropterin <=> H2O + Dihydropteroate  (cytosol)
   Genes: ccg:CCASEI_12580

7. Gtp 8,9-Hydrolase, EC 3.5.4.16
   H2O + GTP => Formamidopyrimidine nucleoside triphosphate + H+  (cytosol)
   Genes: cue:CULC0102_2013 or lhf:JCM16775_0489

8. Formamidopyrimidine Nucleoside Triphosphate Amidohydrolase, EC 3.5.4.16
   H2O + Formamidopyrimidine nucleoside triphosphate <=> 2,5-Diaminopyrimidine nucleoside triphosphate + Formate + H+  (cytosol)
   Genes: cue:CULC0102_2013 or lhf:JCM16775_0489

9. 2,5-Diaminopyrimidine Nucleoside Triphosphate Mutase, EC 3.5.4.16
   2,5-Diaminopyrimidine nucleoside triphosphate <=> 2,5-Diamino-6-(5'-triphosphoryl-3',4'-trihydroxy-2'-oxopentyl)- amino-4-oxopyrimidine  (cytosol)
   Genes: cue:CULC0102_2013 or lhf:JCM16775_0489

10. 2-Amino-4-Hydroxy-6-(Erythro-1,2,3-Trihydroxypropyl) Dihydropteridine Triphosphate Hydrolase, EC 3.5.4.16
   2,5-Diamino-6-(5'-triphosphoryl-3',4'-trihydroxy-2'-oxopentyl)- amino-4-oxopyrimidine => 7,8-Dihydroneopterin 3'-triphosphate + H2O  (cytosol)
   Genes: cue:CULC0102_2013 or lhf:JCM16775_0489

11. 2-Amino-4-Hydroxy-6-(Erythro-1,2,3-Trihydroxypropyl) Dihydropteridine Triphosphate Phosphohydrolase (Alkaline Optimum), EC 3.1.3.1
   3 H2O + 7,8-Dihydroneopterin 3'-triphosphate => 3 Phosphate + 2 H+ + Dihydroneopterin  (cytosol)
   Genes: cfn:CFAL_00710

12. Dihydroneopterin Aldolase, EC 4.1.2.25
   Dihydroneopterin <=> 6-hydroxymethyl dihydropterin + Glycolaldehyde  (cytosol)
   Genes: csp:WM42_1758

13. 2-amino-4-hydroxy-6-hydroxymethyldihydropteridine diphosphokinase, EC 2.7.6.3
   ATP + 6-hydroxymethyl dihydropterin <=> 2-Amino-4-hydroxy-6-hydroxymethyl-7-8-dihydropteridinediphosphate + AMP + 2 H+  (cytosol)
   Genes: cdx:CDES_12180

Genes: lgy:T479_06965, cmq:B840_05025, mtuh:I917_06110, sulr:B649_06160, cmq:B840_10570, cuj:CUL131002_1691c, rha:RHA1_ro06665, cei:CEPID_03665, aaq:AOC05_14410, cue:CULC0102_2013, lhf:JCM16775_0489, csp:WM42_1758, cdx:CDES_12180, cfn:CFAL_00710, ccg:CCASEI_12580